A KEGG organism pathway
Organism: Kutzneria buriramensis (Prokaryotes > Bacteria > Actinomycetota > Kutzneria)
Genes are placed on KEGG's reference pathway by orthology. The organism may not use every step.
Only part of this genome's gene assignments is listed here. (part 2 of 2)

## Further reactions
  Fe-coproporphyrin III <=> Heme. Fe-coproporphyrin III + 2 Hydrogen peroxide <=> Heme + 2 CO2 + 4 H2O (R11522, EC 1.3.98.5). Catalysed by hydrogen peroxide-dependent heme synthase: hemQ (Q4V65_35770).
  L-Arogenate <=> L-Phenylalanine. L-Arogenate <=> L-Phenylalanine + H2O + CO2 (R00691, EC 4.2.1.51). Catalysed by prephenate dehydratase: pheA.
  2-Amino-4,5-dihydroxy-6-oxo-7-(phosphooxy)heptanoate <=> 3-Amino-4-hydroxybenzoate. 2-Amino-4,5-dihydroxy-6-oxo-7-(phosphooxy)heptanoate <=> 3-Amino-4-hydroxybenzoate + Orthophosphate + 2 H2O (R10469, EC 4.1.99.20). Catalysed by 3-amino-4-hydroxybenzoic acid synthase: Q4V65_04505.
  L-Histidine => Hercynine. L-Histidine + 3 S-Adenosyl-L-methionine + H+ <=> Hercynine + 3 S-Adenosyl-L-homocysteine (R01169, EC 2.1.1.44). Catalysed by L-histidine Nalpha-methyltransferase: egtD (Q4V65_41600).
  gamma-L-Glutamyl-L-cysteine + Hercynine => gamma-L-Glutamyl-S-(hercyn-2-yl)-L-cysteine S-oxide. Hercynine + gamma-L-Glutamyl-L-cysteine + Oxygen <=> gamma-L-Glutamyl-S-(hercyn-2-yl)-L-cysteine S-oxide + H2O (R11013, EC 1.14.99.50). Catalysed by gamma-glutamyl hercynylcysteine S-oxide synthase: egtB (Q4V65_41590).
  trans,trans-Farnesyl diphosphate <=> (1E,4S,5E,7R)-Germacra-1(10),5-dien-11-ol. trans,trans-Farnesyl diphosphate + H2O <=> (1E,4S,5E,7R)-Germacra-1(10),5-dien-11-ol + Diphosphate (R07647, EC 4.2.3.22). Catalysed by germacradienol/geosmin synthase: Q4V65_22690.
  (1E,4S,5E,7R)-Germacra-1(10),5-dien-11-ol <=> Geosmin. (1E,4S,5E,7R)-Germacra-1(10),5-dien-11-ol + H2O <=> Geosmin + Acetone (R09487, EC 4.1.99.16). Catalysed by germacradienol/geosmin synthase: Q4V65_22690.
  Ultra-long-chain mono-unsaturated trans-2-enoyl-[acyl-carrier protein] <=> Ultra-long-chain mono-unsaturated acyl-[acyl-carrier protein]. Ultra-long-chain mono-unsaturated acyl-[acyl-carrier protein] + NAD+ <=> Ultra-long-chain mono-unsaturated trans-2-enoyl-[acyl-carrier protein] + NADH + H+ (R13269, EC 1.3.1.118). Catalysed by meromycolic acid enoyl-[acyl-carrier protein] reductase: fabI (Q4V65_42535).
  Ultra-long-chain di-unsaturated trans-2-enoyl-[acyl-carrier protein] <=> Ultra-long-chain di-unsaturated acyl-[acyl-carrier protein]. Ultra-long-chain di-unsaturated acyl-[acyl-carrier protein] + NAD+ <=> Ultra-long-chain di-unsaturated trans-2-enoyl-[acyl-carrier protein] + NADH + H+ (R13273, EC 1.3.1.118). Catalysed by meromycolic acid enoyl-[acyl-carrier protein] reductase: fabI.
  Propanoyl-CoA + Malonyl-CoA <=> 3,5,7,9,11,13,15,17,19-Nonaoxo-henicosanoyl-[acp]. Propanoyl-CoA + 9 Malonyl-CoA + Acyl-carrier protein <=> 3,5,7,9,11,13,15,17,19-Nonaoxo-henicosanoyl-[acp] + 9 CO2 + 9 CoA (R06644, EC 2.3.1.-). Catalysed by minimal PKS chain-length factor (CLF/KS beta): Q4V65_06785.
  7,9,12-Decaketide intermediate 4 <=> 7,9,12-Decaketide intermediate 5. 7,9,12-Decaketide intermediate 4 + NADPH + H+ <=> 7,9,12-Decaketide intermediate 5 + NADP+ (R09264, EC 1.1.1.-). Catalysed by ketoreductase: Q4V65_06845.
  Acetyl-CoA <=> Malonyl-CoA. ATP + Acetyl-CoA + HCO3- <=> ADP + Orthophosphate + Malonyl-CoA (R00742, EC 6.4.1.2). Catalysed by acetyl-CoA/propionyl-CoA/long-chain acyl-CoA carboxylase, biotin carboxylase, biotin carboxyl carrier protein: Q4V65_30380.
  Acetaldehyde <=> Acetate. Acetaldehyde + NAD+ + H2O <=> Acetate + NADH + H+ (R00710, EC 1.2.1.3). Catalysed by aldehyde dehydrogenase (NAD+): Q4V65_48155.
  cis-beta-D-Glucosyl-2-hydroxycinnamate <=> cis-2-Hydroxycinnamate. cis-beta-D-Glucosyl-2-hydroxycinnamate + H2O <=> cis-2-Hydroxycinnamate + D-Glucose (R04998, EC 3.2.1.21). Catalysed by beta-glucosidase: Q4V65_03480; beta-glucosidase: Q4V65_25650.
  Acetaldehyde <=> Acetate. Acetaldehyde + NADP+ + H2O <=> Acetate + NADPH + H+ (R00711, EC 1.2.1.-). Catalysed by aldehyde dehydrogenase: adh (Q4V65_41465).
  Malonyl-CoA <=> Dodecanoyl-[acyl-carrier protein]. Malonyl-CoA + Acetyl-CoA <=> Dodecanoyl-[acyl-carrier protein] (R11671). Catalysed by 3-oxoacyl-[acyl-carrier protein] reductase: Q4V65_05470, Q4V65_35155.
  Phosphoenolpyruvate + Glycerone <=> Pyruvate + Glycerone phosphate (R01012, EC 2.7.1.121). Catalysed by phosphoenolpyruvate---glycerone phosphotransferase subunit DhaK: dhaK (Q4V65_32055), dhaK (Q4V65_49610).
  Pyruvate <=> Phosphoenolpyruvate. ATP + Pyruvate <=> ADP + Phosphoenolpyruvate (R00200, EC 2.7.1.40). Catalysed by pyruvate kinase: pyk (Q4V65_34780).
  Pyruvate <=> Acetyl-CoA. Pyruvate + CoA + NAD+ <=> Acetyl-CoA + CO2 + NADH + H+ (R00209, EC 1.2.1.104). Catalysed by dihydrolipoyl dehydrogenase: lpdA.
  Pyruvate <=> Acetyl-CoA. 2 Reduced ferredoxin + Acetyl-CoA + CO2 + 2 H+ <=> 2 Oxidized ferredoxin + Pyruvate + CoA (R01196, EC 1.2.7.11). Catalysed by 2-oxoglutarate/2-oxoacid ferredoxin oxidoreductase subunit beta: Q4V65_28740.
  Sinapyl alcohol <=> Syringyl lignin (R03919, EC 1.11.1.21). Catalysed by catalase-peroxidase: katG (Q4V65_46075).
  Coniferyl alcohol <=> Guaiacyl lignin (R02596, EC 1.11.1.21). Catalysed by catalase-peroxidase: katG.
  4-Coumaryl alcohol <=> p-Hydroxyphenyl lignin (R04007, EC 1.11.1.21). Catalysed by catalase-peroxidase: katG.
  all-trans-Neurosporene <=> beta-Zeacarotene (R04801, EC 5.5.1.19). Catalysed by lycopene beta-cyclase: Q4V65_06870.
  Dimethylallyl diphosphate <=> tRNA containing 6-isopentenyladenosine. Dimethylallyl diphosphate + tRNA adenine <=> Diphosphate + tRNA containing 6-isopentenyladenosine (R01122, EC 2.5.1.75). Catalysed by tRNA dimethylallyltransferase: miaA (Q4V65_36260).
  6-Amino-6-deoxyfutalosine <=> Futalosine. 6-Amino-6-deoxyfutalosine + H2O <=> Futalosine + Ammonia (R10695, EC 3.5.4.40). Catalysed by aminodeoxyfutalosine deaminase: add (Q4V65_35170).
  2,3-Dihydroxybenzoate <=> Enterochelin. 6 ATP + 3 2,3-Dihydroxybenzoate + 3 L-Serine <=> Enterochelin + 6 AMP + 6 Diphosphate (R07644, EC 6.3.2.14). Catalysed by enterobactin synthetase component D / holo-[acyl-carrier protein] synthase: Q4V65_07405.
  2-Oxoglutarate <=> Succinyl-CoA. 2 Reduced ferredoxin + Succinyl-CoA + CO2 + 2 H+ <=> 2 Oxidized ferredoxin + 2-Oxoglutarate + CoA (R01197, EC 1.2.7.11, 1.2.7.3). Catalysed by 2-oxoglutarate/2-oxoacid ferredoxin oxidoreductase subunit beta: Q4V65_28740.
  2-Oxoglutarate <=> Succinyl-CoA. 2-Oxoglutarate + CoA + NAD+ <=> Succinyl-CoA + CO2 + NADH + H+ (R08549, EC 1.2.1.105). Catalysed by dihydrolipoyl dehydrogenase: lpdA; multifunctional 2-oxoglutarate metabolism enzyme: Q4V65_31045.
  L-Glutamate <=> 2-Oxoglutarate. 2 L-Glutamate + NADP+ <=> L-Glutamine + 2-Oxoglutarate + NADPH + H+ (R00114, EC 1.4.1.13). Catalysed by glutamate synthase (NADPH) large chain: gltB (Q4V65_34735), gltB (Q4V65_43700).
  L-Glutamate <=> L-Glutamyl 5-phosphate. ATP + L-Glutamate <=> ADP + L-Glutamyl 5-phosphate (R00239, EC 2.7.2.11). Catalysed by glutamate 5-kinase: proB (Q4V65_16100).
  N-Acetyl-L-glutamate <=> N-Acetyl-L-glutamate 5-phosphate. ATP + N-Acetyl-L-glutamate <=> ADP + N-Acetyl-L-glutamate 5-phosphate (R02649, EC 2.7.2.8). Catalysed by acetylglutamate kinase: argB (Q4V65_39400).
  Uroporphyrinogen I <=> Coproporphyrinogen I. Uroporphyrinogen I <=> Coproporphyrinogen I + 4 CO2 (R04972, EC 4.1.1.37). Catalysed by uroporphyrinogen decarboxylase: hemE.
  Coproporphyrinogen III <=> Coproporphyrin III. Coproporphyrinogen III + 3 Oxygen <=> Coproporphyrin III + 3 Hydrogen peroxide (R04178, EC 1.3.3.15). Catalysed by protoporphyrinogen/coproporphyrinogen III oxidase: hemG.
  3-Phospho-D-glycerate <=> 3-Phosphonooxypyruvate. 3-Phospho-D-glycerate + NAD+ <=> 3-Phosphonooxypyruvate + NADH + H+ (R01513, EC 1.1.1.95). Catalysed by D-3-phosphoglycerate dehydrogenase / 2-oxoglutarate reductase: serA (Q4V65_32840).
  L-Serine <=> Pyruvate. L-Serine <=> Pyruvate + Ammonia (R00220, EC 4.3.1.19). Catalysed by threonine dehydratase: ilvA (Q4V65_21755).
  L-Serine <=> O-Phospho-L-serine. O-Phospho-L-serine + H2O <=> L-Serine + Orthophosphate (R00582, EC 3.1.3.3). Catalysed by phosphoserine phosphatase: serB (Q4V65_18175).
  O-Phospho-L-serine <=> 3-Phosphonooxypyruvate. O-Phospho-L-serine + 2-Oxoglutarate <=> 3-Phosphonooxypyruvate + L-Glutamate (R04173, EC 2.6.1.52). Catalysed by phosphoserine aminotransferase: serC (Q4V65_22975).
  L-Cystathionine <=> L-Cysteine. L-Cystathionine + H2O <=> L-Cysteine + Ammonia + 2-Oxobutanoate (R01001, EC 4.4.1.1). Catalysed by cystathionine gamma-lyase: Q4V65_32940.
  L-Cystathionine <=> L-Homocysteine. L-Cystathionine + H2O <=> L-Homocysteine + Ammonia + Pyruvate (R01286, EC 4.4.1.13). Catalysed by cysteine-S-conjugate beta-lyase: Q4V65_08100.
  L-Homocysteine <=> L-Methionine. 5-Methyltetrahydrofolate + L-Homocysteine <=> Tetrahydrofolate + L-Methionine (R00946, EC 2.1.1.13). Catalysed by 5-methyltetrahydrofolate--homocysteine methyltransferase: metH (Q4V65_07845).
  L-Homocysteine <=> L-Methionine. S-Methyl-L-methionine + L-Homocysteine <=> 2 L-Methionine (R11063, EC 2.1.1.10). Catalysed by homocysteine S-methyltransferase: mmuM (Q4V65_41205).
  2-Phospho-D-glycerate <=> Phosphoenolpyruvate. 2-Phospho-D-glycerate <=> Phosphoenolpyruvate + H2O (R00658, EC 4.2.1.11). Catalysed by enolase 1/2/3: eno (Q4V65_21950).
  2-Phospho-D-glycerate <=> 3-Phospho-D-glycerate (R01518, EC 5.4.2.11). Catalysed by 2,3-bisphosphoglycerate-dependent phosphoglycerate mutase: Q4V65_35405.
  Ammonia <=> L-Glutamine. L-Glutamine + H2O <=> L-Glutamate + Ammonia (R00256, EC 3.5.1.2, 6.3.5.5). Catalysed by carbamoyl-phosphate synthase large subunit: carB; carbamoyl-phosphate synthase small subunit: carA; phosphoribosylformylglycinamidine synthase subunit PurQ / glutaminase: purQ (Q4V65_27060).
  L-Proline <=> (S)-1-Pyrroline-5-carboxylate. L-Proline + NAD+ <=> (S)-1-Pyrroline-5-carboxylate + NADH + H+ (R01248, EC 1.5.1.2). Catalysed by pyrroline-5-carboxylate reductase: proC (Q4V65_28280).
  L-Proline <=> (S)-1-Pyrroline-5-carboxylate. L-Proline + NADP+ <=> (S)-1-Pyrroline-5-carboxylate + NADPH + H+ (R01251, EC 1.5.1.2). Catalysed by pyrroline-5-carboxylate reductase: proC.
  ATP + Glycerol <=> ADP + sn-Glycerol 3-phosphate (R00847, EC 2.7.1.30). Catalysed by glycerol kinase: glpK (Q4V65_18580), glpK (Q4V65_18595), glpK (Q4V65_30335).
  Links D-Glyceraldehyde and D-Glycerate. D-Glyceraldehyde + NAD+ + H2O <=> D-Glycerate + NADH + H+ (R01752, EC 1.2.1.3). Catalysed by aldehyde dehydrogenase (NAD+): Q4V65_48155.
  CDP-diacylglycerol <=> Phosphatidylserine. CDP-diacylglycerol + L-Serine <=> CMP + Phosphatidylserine (R01800, EC 2.7.8.8). Catalysed by CDP-diacylglycerol---serine O-phosphatidyltransferase: pssA (Q4V65_23390).
  Phosphatidylcholine <=> 1,2-Diacyl-sn-glycerol. Phosphatidylcholine + H2O <=> 1,2-Diacyl-sn-glycerol + Choline phosphate (R01312, EC 3.1.4.3). Catalysed by phospholipase C: Q4V65_35400, Q4V65_47370.
  Phosphatidylethanolamine <=> 1,2-Diacyl-sn-glycerol. Phosphatidylethanolamine + H2O <=> 1,2-Diacyl-sn-glycerol + Ethanolamine phosphate (R02052, EC 3.1.4.3). Catalysed by phospholipase C: Q4V65_35400, Q4V65_47370.
  ADP <=> ATP. ATP + NDP <=> ADP + Nucleoside triphosphate (R00331, EC 2.7.4.6). Catalysed by nucleoside-diphosphate kinase: ndk (Q4V65_16160).
  L-Ornithine <=> L-Glutamate 5-semialdehyde. L-Ornithine + 2-Oxoglutarate <=> L-Glutamate 5-semialdehyde + L-Glutamate (R00667, EC 2.6.1.13). Catalysed by ornithine--oxo-acid transaminase: rocD (Q4V65_13030).
  N-Acetyl-L-glutamate 5-semialdehyde <=> N-Acetyl-L-glutamate 5-phosphate. N-Acetyl-L-glutamate 5-semialdehyde + Orthophosphate + NADP+ <=> N-Acetyl-L-glutamate 5-phosphate + NADPH + H+ (R03443, EC 1.2.1.38). Catalysed by N-acetyl-gamma-glutamyl-phosphate reductase: argC (Q4V65_39390).
  L-Ornithine <=> Putrescine. L-Ornithine <=> Putrescine + CO2 (R00670, EC 4.1.1.17). Catalysed by ornithine decarboxylase: Q4V65_09030.
  D-Ribulose 5-phosphate <=> D-Xylulose 5-phosphate (R01529, EC 5.1.3.1). Catalysed by ribulose-phosphate 3-epimerase: rpe (Q4V65_09510).
  D-Glyceraldehyde 3-phosphate <=> Glycerone phosphate (R01015, EC 5.3.1.1). Catalysed by triosephosphate isomerase (TIM): tpiA (Q4V65_09420).
  D-Glyceraldehyde 3-phosphate <=> 3-Phospho-D-glyceroyl phosphate. D-Glyceraldehyde 3-phosphate + Orthophosphate + NAD+ <=> 3-Phospho-D-glyceroyl phosphate + NADH + H+ (R01061, EC 1.2.1.12). Catalysed by glyceraldehyde 3-phosphate dehydrogenase (phosphorylating): gap (Q4V65_09430), gap (Q4V65_49975).
  D-Glyceraldehyde 3-phosphate + Sedoheptulose 7-phosphate <=> D-Erythrose 4-phosphate + D-Fructose 6-phosphate. Sedoheptulose 7-phosphate + D-Glyceraldehyde 3-phosphate <=> D-Erythrose 4-phosphate + D-Fructose 6-phosphate (R08575, EC 2.2.1.2). Catalysed by transaldolase: tal (Q4V65_09280).
  D-Fructose 6-phosphate <=> D-Fructose 1,6-bisphosphate. D-Fructose 1,6-bisphosphate + H2O <=> D-Fructose 6-phosphate + Orthophosphate (R00762, EC 3.1.3.11). Catalysed by fructose-1,6-bisphosphatase II: glpX (Q4V65_21590).
  2-Oxoadipate <=> Glutaryl-CoA. 2-Oxoadipate + CoA + NAD+ <=> Glutaryl-CoA + CO2 + NADH + H+ (R01933, EC 1.2.1.-). Catalysed by dihydrolipoyl dehydrogenase: lpdA.
  Indole <=> L-Tryptophan. L-Serine + Indole <=> L-Tryptophan + H2O (R00674, EC 4.2.1.20). Catalysed by tryptophan synthase alpha chain: trpA.
  S-Adenosyl-L-methionine <=> S-Adenosylmethioninamine. S-Adenosyl-L-methionine + H+ <=> S-Adenosylmethioninamine + CO2 (R00178, EC 4.1.1.50). Catalysed by S-adenosylmethionine decarboxylase: speD (Q4V65_09035).
  L-Arginine <=> Urea + L-Ornithine. L-Arginine + H2O <=> L-Ornithine + Urea (R00551, EC 3.5.3.1). Catalysed by arginase: Q4V65_22920, Q4V65_33080.
  Urea-1-carboxylate <=> CO2. Urea-1-carboxylate + H2O <=> 2 CO2 + 2 Ammonia (R00005, EC 3.5.1.54). Catalysed by allophanate hydrolase: atzF (Q4V65_02995).
  L-Arginine <=> L-Citrulline. L-Arginine + H2O <=> L-Citrulline + Ammonia (R00552, EC 3.5.3.6). Catalysed by arginine deiminase: Q4V65_25290.
  Agmatine <=> Putrescine. Agmatine + H2O <=> Putrescine + Urea (R01157, EC 3.5.3.11). Catalysed by agmatinase: speB (Q4V65_27070).
  Propanoyl-CoA <=> (S)-Methylmalonyl-CoA. ATP + Propanoyl-CoA + HCO3- <=> ADP + Orthophosphate + (S)-Methylmalonyl-CoA (R01859, EC 6.4.1.3). Catalysed by acetyl-CoA/propionyl-CoA/long-chain acyl-CoA carboxylase, biotin carboxylase, biotin carboxyl carrier protein: Q4V65_30380.
  Isocitrate <=> Oxalosuccinate. Isocitrate + NADP+ <=> Oxalosuccinate + NADPH + H+ (R01899, EC 1.1.1.42). Catalysed by isocitrate dehydrogenase: Q4V65_29935.
  Oxalosuccinate <=> 2-Oxoglutarate. Oxalosuccinate <=> 2-Oxoglutarate + CO2 (R00268, EC 1.1.1.42). Catalysed by isocitrate dehydrogenase: Q4V65_29935.
  D-Glucose 1-phosphate <=> alpha-D-Glucose 6-phosphate (R00959, EC 5.4.2.2). Catalysed by phosphoglucomutase: pgm (Q4V65_35965).
  beta-D-Glucose 6-phosphate <=> D-Glucono-1,5-lactone 6-phosphate. beta-D-Glucose 6-phosphate + NADP+ <=> D-Glucono-1,5-lactone 6-phosphate + NADPH + H+ (R02736, EC 1.1.1.363, 1.1.1.49). Catalysed by glucose-6-phosphate 1-dehydrogenase: zwf (Q4V65_09290).
  D-Glucono-1,5-lactone 6-phosphate <=> 6-Phospho-D-gluconate. D-Glucono-1,5-lactone 6-phosphate + H2O <=> 6-Phospho-D-gluconate (R02035, EC 3.1.1.31). Catalysed by 6-phosphogluconolactonase: pgl (Q4V65_09300).
  6-Phospho-D-gluconate <=> D-Ribulose 5-phosphate. 6-Phospho-D-gluconate + NADP+ <=> D-Ribulose 5-phosphate + CO2 + NADPH + H+ (R01528, EC 1.1.1.44). Catalysed by 6-phosphogluconate dehydrogenase: gnd (Q4V65_25820), gndA (Q4V65_34810).
  6-Phospho-D-gluconate <=> D-Ribulose 5-phosphate. 6-Phospho-D-gluconate + NAD+ <=> D-Ribulose 5-phosphate + CO2 + NADH + H+ (R10221, EC 1.1.1.343). Catalysed by 6-phosphogluconate dehydrogenase: gnd, gndA.
  beta-D-Glucose 6-phosphate <=> D-Glucono-1,5-lactone 6-phosphate. beta-D-Glucose 6-phosphate + NAD+ <=> D-Glucono-1,5-lactone 6-phosphate + NADH + H+ (R10907, EC 1.1.1.363). Catalysed by glucose-6-phosphate 1-dehydrogenase: zwf.
  D-Glucose 1-phosphate <=> D-Glucose 6-phosphate (R08639, EC 5.4.2.2). Catalysed by phosphoglucomutase: pgm.
  D-Glucose 6-phosphate <=> 1D-myo-Inositol 3-phosphate (R07324, EC 5.5.1.4). Catalysed by myo-inositol-1-phosphate synthase: Q4V65_10935.
  myo-Inositol <=> 2,4,6/3,5-Pentahydroxycyclohexanone. myo-Inositol + NAD+ <=> 2,4,6/3,5-Pentahydroxycyclohexanone + NADH + H+ (R01183, EC 1.1.1.18). Catalysed by myo-inositol 2-dehydrogenase / D-chiro-inositol 1-dehydrogenase: Q4V65_27190.
  Starch <=> D-Glucose 1-phosphate. Starch + Orthophosphate <=> Amylose + D-Glucose 1-phosphate (R02111, EC 2.4.1.1). Catalysed by glycogen phosphorylase: glgP (Q4V65_32420); 4-alpha-glucanotransferase: malQ (Q4V65_43005).
  Starch <=> Maltose + Dextrin. Starch <=> Dextrin + Maltose (R02112, EC 3.2.1.1). Catalysed by maltose alpha-D-glucosyltransferase / alpha-amylase: treS (Q4V65_32405).
  Maltodextrin <=> Maltose. Maltodextrin + H2O <=> Maltose (R11262, EC 3.2.1.1). Catalysed by maltose alpha-D-glucosyltransferase / alpha-amylase: treS.
  Succinate <=> Succinyl-CoA. ATP + Succinate + CoA <=> ADP + Orthophosphate + Succinyl-CoA (R00405, EC 6.2.1.5). Catalysed by succinyl-CoA synthetase alpha subunit: sucD (Q4V65_29745), sucD (Q4V65_40100); succinyl-CoA synthetase beta subunit: sucC (Q4V65_29740), sucC (Q4V65_40105).
  Succinate <=> Fumarate. Quinone + Succinate <=> Hydroquinone + Fumarate (R02164, EC 1.3.5.1). Catalysed by succinate dehydrogenase iron-sulfur subunit: Q4V65_36195; succinate dehydrogenase cytochrome b subunit: Q4V65_12425.
  L-Threonine <=> 2-Oxobutanoate. L-Threonine <=> 2-Oxobutanoate + Ammonia (R00996, EC 4.3.1.19). Catalysed by threonine dehydratase: ilvA.
  dTDP-3-amino-2,3,6-trideoxy-C-methyl-D-erythro-hexopyranos-4-ulose <=> dTDP-L-4-oxovancosamine (R06628, EC 5.1.3.-). Catalysed by 5-epimerase: rfbC.
  dTDP-3-amino-2,3,6-trideoxy-4-keto-D-glucose <=> dTDP-3-amino-4-oxo-2,3,6-trideoxy-L-allose (R11138). Catalysed by 5-epimerase: rfbC.
  dTDP-4-oxo-alpha-D-xylose <=> dTDP-4-oxo-2-deoxy-alpha-D-pentos-2-ene. dTDP-4-oxo-alpha-D-xylose <=> dTDP-4-oxo-2-deoxy-alpha-D-pentos-2-ene + H2O (R11473, EC 4.2.1.-). Catalysed by dTDP-4-oxo-alpha-D-xylose 2,3-dehydratase: Q4V65_05525.
  Penicillin <=> Penicilloic acid. Penicillin + H2O <=> Penicilloic acid (R06363, EC 3.5.2.6). Catalysed by beta-lactamase class A: bla (Q4V65_45070).
  AMP <=> ADP. ATP + AMP <=> 2 ADP (R00127, EC 2.7.4.3). Catalysed by adenylate kinase: Q4V65_29230.
  Xanthosine 5'-phosphate <=> Xanthine. Xanthosine 5'-phosphate + Diphosphate <=> Xanthine + 5-Phospho-alpha-D-ribose 1-diphosphate (R02142, EC 2.4.2.8). Catalysed by hypoxanthine phosphoribosyltransferase: hpt (Q4V65_24085).
  L-Asparagine <=> L-Aspartate. L-Asparagine + H2O <=> L-Aspartate + Ammonia (R00485, EC 3.5.1.1). Catalysed by L-asparaginase: Q4V65_18190.
  Sulfate <=> Adenylyl sulfate. ATP + Sulfate <=> Diphosphate + Adenylyl sulfate (R00529, EC 2.7.7.4). Catalysed by bifunctional enzyme CysN/CysC: cysC (Q4V65_03570); sulfate adenylyltransferase subunit 1: Q4V65_15870; sulfate adenylyltransferase subunit 2: cysD (Q4V65_03565), cysD (Q4V65_15865), cysD (Q4V65_45315).
  L-Asparagine <=> L-Aspartate. ATP + L-Aspartate + L-Glutamine + H2O <=> AMP + Diphosphate + L-Asparagine + L-Glutamate (R00578, EC 6.3.5.4). Catalysed by asparagine synthase (glutamine-hydrolysing): Q4V65_19100.
  5-Phosphoribosylamine <=> 5-Phospho-alpha-D-ribose 1-diphosphate. 5-Phosphoribosylamine + Diphosphate + L-Glutamate <=> L-Glutamine + 5-Phospho-alpha-D-ribose 1-diphosphate + H2O (R01072, EC 2.4.2.14). Catalysed by amidophosphoribosyltransferase: purF (Q4V65_27155).
  Butanoyl-CoA <=> Crotonoyl-CoA. Butanoyl-CoA + FAD <=> FADH2 + Crotonoyl-CoA (R01175, EC 1.3.3.6, 1.3.8.7). Catalysed by acyl-CoA oxidase: Q4V65_42005; acyl-CoA dehydrogenase: Q4V65_03825.
  beta-D-Glucose <=> beta-D-Glucose 6-phosphate. Polyphosphate + beta-D-Glucose <=> Polyphosphate + beta-D-Glucose 6-phosphate (R02187, EC 2.7.1.63). Catalysed by polyphosphate glucokinase: ppgK (Q4V65_35580).
  Apo-[acyl-carrier protein] <=> Acyl-carrier protein. CoA + Apo-[acyl-carrier protein] <=> Adenosine 3',5'-bisphosphate + Acyl-carrier protein (R01625, EC 2.7.8.7). Catalysed by holo-[acyl-carrier protein] synthase: acpS (Q4V65_44680); enterobactin synthetase component D / holo-[acyl-carrier protein] synthase: Q4V65_07405.
  alpha-D-Glucose <=> alpha-D-Glucose 6-phosphate. Polyphosphate + alpha-D-Glucose <=> Polyphosphate + alpha-D-Glucose 6-phosphate (R02189, EC 2.7.1.63). Catalysed by polyphosphate glucokinase: ppgK.
  Prunasin <=> Mandelonitrile. Prunasin + H2O <=> Mandelonitrile + D-Glucose (R02558, EC 3.2.1.21). Catalysed by beta-glucosidase: Q4V65_03480; beta-glucosidase: Q4V65_25650.
  Prunasin <=> Amygdalin. Prunasin + D-Glucose <=> Amygdalin + H2O (R02985, EC 3.2.1.21). Catalysed by beta-glucosidase: Q4V65_03480; beta-glucosidase: Q4V65_25650.
  (S)-3-Hydroxybutanoyl-CoA <=> Crotonoyl-CoA. (S)-3-Hydroxybutanoyl-CoA <=> Crotonoyl-CoA + H2O (R03026, EC 4.2.1.17). Catalysed by enoyl-CoA hydratase: Q4V65_28750, Q4V65_32495.
  (S)-2-Methylbutanoyl-CoA <=> 2-Methylbut-2-enoyl-CoA. (S)-2-Methylbutanoyl-CoA + Acceptor <=> 2-Methylbut-2-enoyl-CoA + Reduced acceptor (R03172, EC 1.3.8.7). Catalysed by acyl-CoA dehydrogenase: Q4V65_03825.
  5-Phosphoribosylamine <=> 5'-Phosphoribosylglycinamide. ATP + 5-Phosphoribosylamine + Glycine <=> ADP + Orthophosphate + 5'-Phosphoribosylglycinamide (R04144, EC 6.3.4.13). Catalysed by phosphoribosylamine---glycine ligase: purD (Q4V65_04655), purD (Q4V65_26950).
  5'-Phosphoribosylglycinamide <=> 5'-Phosphoribosyl-N-formylglycinamide. 10-Formyltetrahydrofolate + 5'-Phosphoribosylglycinamide <=> Tetrahydrofolate + 5'-Phosphoribosyl-N-formylglycinamide (R04325, EC 2.1.2.2). Catalysed by phosphoribosylglycinamide formyltransferase 1: purN (Q4V65_11565), purN (Q4V65_29760).
  5'-Phosphoribosyl-N-formylglycinamide <=> 2-(Formamido)-N1-(5'-phosphoribosyl)acetamidine. ATP + 5'-Phosphoribosyl-N-formylglycinamide + L-Glutamine + H2O <=> ADP + Orthophosphate + 2-(Formamido)-N1-(5'-phosphoribosyl)acetamidine + L-Glutamate (R04463, EC 6.3.5.3). Catalysed by phosphoribosylformylglycinamidine synthase subunit PurS: purS (Q4V65_27055); phosphoribosylformylglycinamidine synthase subunit PurQ / glutaminase: purQ; phosphoribosylformylglycinamidine synthase subunit PurL: purL (Q4V65_27065).
  2-(Formamido)-N1-(5'-phosphoribosyl)acetamidine <=> Aminoimidazole ribotide. ATP + 2-(Formamido)-N1-(5'-phosphoribosyl)acetamidine <=> ADP + Orthophosphate + Aminoimidazole ribotide (R04208, EC 6.3.3.1). Catalysed by phosphoribosylformylglycinamidine cyclo-ligase: purM (Q4V65_27160).
  5-Carboxyamino-1-(5-phospho-D-ribosyl)imidazole <=> 1-(5-Phospho-D-ribosyl)-5-amino-4-imidazolecarboxylate (R07405, EC 5.4.99.18). Catalysed by 5-(carboxyamino)imidazole ribonucleotide mutase: purE (Q4V65_30520).
  1-(5'-Phosphoribosyl)-5-amino-4-(N-succinocarboxamide)-imidazole <=> 1-(5'-Phosphoribosyl)-5-amino-4-imidazolecarboxamide. 1-(5'-Phosphoribosyl)-5-amino-4-(N-succinocarboxamide)-imidazole <=> Fumarate + 1-(5'-Phosphoribosyl)-5-amino-4-imidazolecarboxamide (R04559, EC 4.3.2.2). Catalysed by adenylosuccinate lyase: purB (Q4V65_27020).
  (2S,3S)-3-Hydroxy-2-methylbutanoyl-CoA <=> 2-Methylbut-2-enoyl-CoA. (2S,3S)-3-Hydroxy-2-methylbutanoyl-CoA <=> 2-Methylbut-2-enoyl-CoA + H2O (R04204, EC 4.2.1.17). Catalysed by enoyl-CoA hydratase: Q4V65_28750, Q4V65_32495.
  Diplopterol <=> Squalene. Squalene + H2O <=> Diplopterol (R07323, EC 4.2.1.129). Catalysed by squalene-hopene/tetraprenyl-beta-curcumene cyclase: shc (Q4V65_08940).
  Butanoyl-CoA <=> Crotonoyl-CoA. Butanoyl-CoA + NADP+ <=> Crotonoyl-CoA + NADPH + H+ (R09738, EC 1.3.1.86). Catalysed by crotonyl-CoA reductase: ccrA (Q4V65_32140).
  dTDP-6-deoxy-beta-L-talose <=> dTDP-L-rhamnose (R10279, EC 5.1.3.25). Catalysed by dTDP-L-rhamnose 4-epimerase: Q4V65_22390.
  Very-long-chain acyl-CoA <=> Very-long-chain alpha-carboxyacyl-CoA. ATP + Very-long-chain acyl-CoA + HCO3- <=> ADP + Orthophosphate + Very-long-chain alpha-carboxyacyl-CoA (R13256, EC 6.4.1.-). Catalysed by acetyl-CoA/propionyl-CoA/long-chain acyl-CoA carboxylase, biotin carboxylase, biotin carboxyl carrier protein: Q4V65_30380.
  Bilirubin <=> Biliverdin. Bilirubin + Oxidised coenzyme F420-(gamma-Glu)n <=> Biliverdin + Reduced coenzyme F420-(gamma-Glu)n (R12481, EC 1.3.98.-). Catalysed by F420H(2)-dependent biliverdin reductase: Q4V65_43685.
  Links Very-long-chain acyl-[acyl-carrier protein] and Very-long-chain trans-2-enoyl-[acyl-carrier protein]. Very-long-chain acyl-[acyl-carrier protein] + NAD+ <=> Very-long-chain trans-2-enoyl-[acyl-carrier protein] + NADH + H+ (R13265, EC 1.3.1.118). Catalysed by meromycolic acid enoyl-[acyl-carrier protein] reductase: fabI.
  Sucrose <=> D-Fructose. Sucrose + H2O <=> D-Fructose + D-Glucose (R00801, EC 3.2.1.20). Catalysed by alpha-glucosidase: Q4V65_42290.
  (S)-3-Methyl-2-oxopentanoic acid + Enzyme N6-(lipoyl)lysine <=> [Dihydrolipoyllysine-residue (2-methylpropanoyl)transferase] S-(2-methylbutanoyl)dihydrolipoyllysine + CO2 (R04225, EC 1.2.4.4). Catalysed by 2-oxoisovalerate dehydrogenase E1 component subunit alpha: pdhA (Q4V65_26435), pdhA (Q4V65_43965); 2-oxoisovalerate dehydrogenase E1 component subunit beta: Q4V65_43970; 2-oxoisovalerate dehydrogenase E1 component: Q4V65_09025.
  Enzyme N6-(dihydrolipoyl)lysine + NAD+ <=> Enzyme N6-(lipoyl)lysine + NADH + H+ (R07618, EC 1.8.1.4). Catalysed by dihydrolipoyl dehydrogenase: lpdA.
  Long-chain acyl-[acyl-carrier protein] + NAD+ <=> Long-chain trans-2-enoyl-[acyl-carrier protein] + NADH + H+ (R13261, EC 1.3.1.118). Catalysed by meromycolic acid enoyl-[acyl-carrier protein] reductase: fabI.

## Other genes on the map
  ppdK (Q4V65_06150): pyruvate, orthophosphate dikinase [K01006; EC 2.7.9.1]
  egtC (Q4V65_41595): gamma-glutamyl hercynylcysteine S-oxide hydrolase [K07008; EC 3.5.1.118]

This pathway is Biosynthesis of secondary metabolites - Kutzneria buriramensis.
KEGG pathway kbr01110

## Modules complete in this genome
  Valine/isoleucine biosynthesis, pyruvate => valine / 2-oxobutanoate => isoleucine (M00019)
  Tryptophan biosynthesis, chorismate => tryptophan (M00023)
  Riboflavin biosynthesis, plants and bacteria, GTP => riboflavin/FMN/FAD (M00125)
  C10-C20 isoprenoid biosynthesis, bacteria (M00364)
  C10-C20 isoprenoid biosynthesis, archaea (M00365)
  Histidine biosynthesis, PRPP => histidine (M00026)
  Pantothenate biosynthesis, valine/L-aspartate => pantothenate (M00119)
  C5 isoprenoid biosynthesis, non-mevalonate pathway (M00096)
  Leucine biosynthesis, 2-oxoisovalerate => 2-oxoisocaproate (M00432)
  dTDP-L-Rha biosynthesis, Glc-1P => dTDP-L-Rha (M00793)
  Ornithine-ammonia cycle (M00978)
